AGORA2 Kluyvera intermedia NBRC 102594 ATCC 33110: Sulfur metabolism
Organism: Kluyvera intermedia NBRC 102594 ATCC 33110
7 reactions and 10 genes.
Reactions are grouped by the subsystem they have in other AGORA2 strains.

1. Sulfate adenyltransferase (SADT2), EC 2.7.7.4
   ATP + GTP + H2O + sulfate => 5-adenylyl sulfate(2-) + GDP + phosphate + Diphosphate  (cytoplasm)
   Genes: KIN01S_RS08860 and KIN01S_RS08855

2. sulfite reductase (NADPH2) (SULR), EC 1.8.2.2
   3 H2O + Hydrogen sulfide + 3 NADP+ <=> 5 H+ + 3 NADPH + Sulfite  (cytoplasm)
   Genes: KIN01S_RS08875 and KIN01S_RS08880

3. Thiosulfate Sulfurtransferase (THSFST), EC 2.8.1.1
   hydrogen cyanide + thiosulfate(2-) <=> H+ + Sulfite + thiocyanate  (cytoplasm)
   Genes: KIN01S_RS09270

4. Taurine dioxygenase (TAUDO), EC 1.14.11.17
   2-Oxoglutarate + O2 + Taurine => Aminoacetaldehyde + CO2 + H+ + Sulfite + Succinate  (cytoplasm)
   Genes: KIN01S_RS17750 or KIN01S_RS04745

5. FMN-dependent monooxygenase taurine (TFMO2)
   Reduced FMN + O2 + Taurine => Aminoacetaldehyde + FMN + H2O + H+ + Sulfite  (cytoplasm)
   Genes: KIN01S_RS06830

6. AMP,sulfite:thioredoxin-disulfide oxidoreductase(adenosine-5-phosphosulfate-forming) (PAAMOR), EC 1.8.4.10
   H2O + Phosphoadenosine phosphosulfate + Reduced thioredoxin => AMP + 2 H+ + phosphate + Sulfite + Oxidized thioredoxin  (cytoplasm)
   Genes: KIN01S_RS08870 and unknown gene

7. Thioredoxin reductase (EC 1.8.1.9) (TRDRr)
   H+ + NADPH + Oxidized thioredoxin <=> NADP+ + Reduced thioredoxin  (cytoplasm)
   Genes: KIN01S_RS18625

Genes: KIN01S_RS08870, KIN01S_RS08860, KIN01S_RS08855, KIN01S_RS08875, KIN01S_RS08880, KIN01S_RS17750, KIN01S_RS04745, KIN01S_RS06830, KIN01S_RS09270, KIN01S_RS18625